Lysine biosynthesis in Bacillus megaterium (strain DSM 319)
Subsystem of Path2Models BMID000000141574, a genome-scale metabolic model of Bacillus megaterium (strain DSM 319). It holds 19 reactions and 38 genes.
The model assigns no subsystems; reactions are grouped by the KEGG pathway of their KEGG reaction, so a group may be only a fragment of its pathway. Arrows are two-way because the pipeline did not curate directions.

1. ATP:L-aspartate 4-phosphotransferase, EC 2.7.2.4
   ATP + L-aspartate(1-) <=> 4-phosphonato-L-aspartic acid(2-) + ADP  (intracellular)
   Genes: BMD_2089 or BMD_4125 or BMD_4713 or MetaCyc_GIVX_2089_MONOMER or MetaCyc_GIVX_4125_MONOMER or MetaCyc_GIVX_4713_MONOMER

2. L-Aspartate-4-semialdehyde:NADP+ oxidoreductase (phosphorylating), EC 1.2.1.11
   H(+) + 4-phosphonato-L-aspartic acid(2-) + NADPH <=> L-aspartate 4-semialdehyde + NADP(+) + phosphate  (intracellular)
   Genes: BMD_4126 or MetaCyc_GIVX_4126_MONOMER

3. L-Homoserine:NAD+ oxidoreductase, EC 1.1.1.3
   H(+) + NADH(2-) + L-aspartate 4-semialdehyde <=> L-homoserine zwitterion + NAD(+)  (intracellular)
   Genes: BMD_4962

4. L-homoserine:NADP+ oxidoreductase, EC 1.1.1.3
   H(+) + L-aspartate 4-semialdehyde + NADPH <=> L-homoserine zwitterion + NADP(+)  (intracellular)
   Genes: BMD_4962 or MetaCyc_GIVX_4962_MONOMER

5. 2,3,4,5-Tetrahydrodipicolinate:NADP+ oxidoreductase, EC 1.3.1.26
   H(+) + NADPH + (S)-2,3-dihydrodipicolinate <=> (S)-2,3,4,5-tetrahydrodipicolinate(2-) + NADP(+)  (intracellular)
   Genes: BMD_1365

6. LysW-gamma-L-alpha-aminoadipate 6-semialdehyde:NADP+ 6-oxidoreductase (phosphorylating), EC 1.2.1.-
   H(+) + LysW-gamma-L-alpha-aminoadipyl 6-phosphate + NADPH <=> 2 H(+) + LysW-gamma-L-alpha-aminoadipate 6-semialdehyde + NADP(+) + phosphate  (intracellular)
   Genes: BMD_3153

7. 2,3,4,5-Tetrahydrodipicolinate:NAD+ oxidoreductase, EC 1.3.1.26
   H(+) + NADH(2-) + (S)-2,3-dihydrodipicolinate <=> (S)-2,3,4,5-tetrahydrodipicolinate(2-) + NAD(+)  (intracellular)
   Genes: BMD_1365

8. Acetyl-CoA:L-2,3,4,5-tetrahydrodipicolinate N2-acetyltransferase, EC 2.3.1.89
   H2O + acetyl-CoA(4-) + (S)-2,3,4,5-tetrahydrodipicolinate(2-) <=> CoA + (S)-2-acetamido-6-oxopimelate(2-)  (intracellular)
   Genes: BMD_1310 or MetaCyc_GIVX_1310_MONOMER

9. R04467, EC 2.6.1.-
   (S)-2-acetamido-6-oxopimelate(2-) + L-glutamate <=> N-acetyl-LL-2,6-diaminopimelate(1-) + 2-oxoglutarate  (intracellular)
   Genes: BMD_1292

10. L-2-aminoadipate:2-oxoglutarate aminotransferase, EC 2.6.1.39
   2-oxoglutarate + L-2-aminoadipate <=> 2-oxoadipate(2-) + L-glutamate  (intracellular)
   Genes: BMD_3340

11. N6-Acetyl-LL-2,6-diaminoheptanedioate amidohydrolase, EC 3.5.1.47
   acetate + (2S,6S)-2,6-diaminopimelic acid dizwitterion <=> N-acetyl-LL-2,6-diaminopimelate(1-) + H2O  (intracellular)
   Genes: BMD_1311 or MetaCyc_GIVX_1311_MONOMER

12. R04336, EC 3.5.99.-
   H(+) + H2O + (S)-2,3,4,5-tetrahydrodipicolinate(2-) <=> (S)-2-amino-6-oxopimelate  (intracellular)

13. L-aspartate-4-semialdehyde hydro-lyase [adding pyruvate and cyclizing; (2S,4S)-4-hydroxy-2,3,4,5-tetrahydrodipicolinate-forming], EC 4.3.3.-, 4.3.3.7
   pyruvate + L-aspartate 4-semialdehyde <=> H(+) + H2O + (4S)-4-hydroxy-2,3,4,5-tetrahydro-(2S)-dipicolinate  (intracellular)
   Genes: BMD_1694 or BMD_4124 or MetaCyc_GIVX_1694_MONOMER or MetaCyc_GIVX_4124_MONOMER

14. UDP-N-acetylmuramoyl-L-alanyl-D-glutamyl-meso-2,6-diaminoheptanedioate:D-alanyl-D-alanine ligase(ADP-forming), EC 6.3.2.10, 6.3.2.15
   H(+) + UDP-N-acetylmuramoyl-L-alanyl-D-glutamyl-6-carboxy-L-lysyl-D-alanyl-D-alanine + ADP + phosphate <=> UDP-N-acetylmuramoyl-L-alanyl-D-gamma-glutamyl-meso-2,6-diaminoheptanedioate(4-) + ATP + D-alanyl-D-alanine  (intracellular)
   Genes: BMD_0214 or MetaCyc_GIVX_214_MONOMER or MetaCyc_GIVX_784_MONOMER

15. UDP-N-acetylmuramoyl-L-alanyl-D-glutamate:(L)-meso-2,6-diaminoheptanedioate gamma-ligase (ADP-forming), EC 6.3.2.13
   H(+) + UDP-N-acetylmuramoyl-L-alanyl-D-gamma-glutamyl-meso-2,6-diaminoheptanedioate(4-) + ADP + phosphate <=> ATP + meso-2,6-diaminopimelic acid dizwitterion + UDP-N-acetylmuramoyl-L-alanyl-D-glutamate(4-)  (intracellular)
   Genes: BMD_4267 or MetaCyc_GIVX_2109_MONOMER or MetaCyc_GIVX_2110_MONOMER or MetaCyc_GIVX_4267_MONOMER

16. LL-2,6-Diaminoheptanedioate 2-epimerase, EC 5.1.1.7
   (2S,6S)-2,6-diaminopimelic acid dizwitterion <=> meso-2,6-diaminopimelic acid dizwitterion  (intracellular)
   Genes: BMD_4955 or MetaCyc_GIVX_4955_MONOMER

17. meso-2,6-diaminoheptanedioate carboxy-lyase (L-lysine-forming), EC 4.1.1.20
   H(+) + meso-2,6-diaminopimelic acid dizwitterion <=> CO(2) + L-lysinium(1+)  (intracellular)
   Genes: BMD_2308 or BMD_4369 or MetaCyc_GIVX_2308_MONOMER or MetaCyc_GIVX_4369_MONOMER

18. N-Succinyl-LL-2,6-diaminoheptanedioate amidohydrolase, EC 3.5.1.18
   succinate(2-) + (2S,6S)-2,6-diaminopimelic acid dizwitterion <=> N-(3-carboxylatopropionyl)-LL-2,6-diaminopimelate(2-) + H2O  (intracellular)
   Genes: BMD_4827 or MetaCyc_GIVX_884_MONOMER

19. 2-Hydroxybutane-1,2,4-tricarboxylate hydro-lyase, EC 4.2.1.114, 4.2.1.36, 4.2.1.79
   H2O + but-1-ene-1,2,4-tricarboxylate <=> (2R)-homocitrate  (intracellular)
   Genes: BMD_2546